Glutamate metabolism in Anaerofustis stercorihominis DSM 17244
Subsystem of AGORA 1.03 Anaerofustis stercorihominis DSM 17244, a genome-scale metabolic model of Anaerofustis stercorihominis DSM 17244. It holds 6 reactions and 7 genes.

reaction | equation | compartment | EC | gene rule | PMID
glutamate racemase | D-Glutamate <-> L-glutamate(1-) | cytosol | 5.1.1.3 | 6666666.58838.peg.1915 | -
Glutamine Synthetase | ATP + L-glutamate(1-) + Ammonium -> ADP + L-glutamine + proton + hydrogenphosphate | cytosol | 6.3.1.2 | 6666666.58838.peg.1742 or 6666666.58838.peg.1748 | -
L-Glutamate:NADP+ oxidoreductase (transaminating) | 2 L-glutamate(1-) + Nicotinamide adenine dinucleotide phosphate <-> 2-Oxoglutarate + L-glutamine + proton + Nicotinamide adenine dinucleotide phosphate - reduced | cytosol | - | 6666666.58838.peg.1445 and (6666666.58838.peg.1746 or 6666666.58838.peg.373) | -
4-aminobutyrate transaminase | 4-Aminobutanoate + 2-Oxoglutarate -> L-glutamate(1-) + Succinic semialdehyde | cytosol | 2.6.1.19 | - | -
glutamate dehydrogenase (NADP) | L-glutamate(1-) + Water + Nicotinamide adenine dinucleotide phosphate <-> 2-Oxoglutarate + proton + Nicotinamide adenine dinucleotide phosphate - reduced + Ammonium | cytosol | 1.4.1.13, 1.4.1.3, 1.4.1.4 | 6666666.58838.peg.76 | -
glutamate synthase (NADPH) | 2-Oxoglutarate + L-glutamine + proton + Nicotinamide adenine dinucleotide phosphate - reduced -> 2 L-glutamate(1-) + Nicotinamide adenine dinucleotide phosphate | cytosol | 1.4.1.13 | 6666666.58838.peg.1445 or 6666666.58838.peg.1746 or 6666666.58838.peg.373 | -

Genes: 6666666.58838.peg.1742, 6666666.58838.peg.1748, 6666666.58838.peg.76, 6666666.58838.peg.1445, 6666666.58838.peg.1746, 6666666.58838.peg.373, 6666666.58838.peg.1915